Valine, leucine and isoleucine degradation in Serratia odorifera
Subsystem of 618.3 (emmamglass/ProbioticsAndWomensHealth), a genome-scale metabolic model of Serratia odorifera. It holds 21 reactions and 18 genes.
The model file names no subsystems; reactions are grouped by the subsystem or pathway that their identifiers have in BiGG, VMH, KEGG or MetaCyc, so a group may be only a fragment of its pathway.
The model names genes by KEGG entries, such as dex:HWD60_13890. These are probably homologs, not this organism's own genes.

1. (S)-3-Hydroxyisobutyryl-CoA hydro-lyase, EC 4.2.1.17
   Methacrylyl-CoA + H2O <=> (S)-3-Hydroxyisobutyryl-CoA  (cytosol)
   Genes: dex:HWD60_13890 or sof:NCTC11214_03297 or sof:NCTC11214_03719 or sof:NCTC11214_02057

2. Unsaturated Acyl-Coa Hydratase, EC 4.2.1.17
   2-methyl-3-hydroxy-butyryl-CoA <=> Tiglyl-CoA + H2O  (cytosol)
   Genes: dex:HWD60_13890 or sof:NCTC11214_03297 or sof:NCTC11214_03719 or sof:NCTC11214_02057

3. (2S,3S)-3-hydroxy-2-methylbutanoyl-CoA:NAD+ oxidoreductase, EC 1.1.1.178, 1.1.1.35
   NAD + 2-methyl-3-hydroxy-butyryl-CoA <=> NADH + H+ + 2-Methylacetoacetyl-CoA  (cytosol)
   Genes: sof:NCTC11214_03297 or sof:NCTC11214_02057

4. Acetyl-Coa C-Acyltransferase, EC 2.3.1.16, 2.3.1.9
   2-Methylacetoacetyl-CoA + CoA <=> Acetyl-CoA + Propionyl-CoA  (cytosol)
   Genes: sof:NCTC11214_03296 or sof:NCTC11214_02056

5. Propionyl-Coa Carboxylase, EC 6.4.1.3
   ATP + Propionyl-CoA + H2CO3 => D-methylmalonyl-CoA + ADP + Phosphate + H+  (cytosol)
   Genes: sof:NCTC11214_01660

6. Methylmalonate-Semialdehyde Dehydrogenase (Acylating), EC 1.2.1.27
   NAD + CoA + (2S)-2-methyl-3-oxopropanoate <=> NADH + CO2 + Propionyl-CoA  (cytosol)
   Genes: squ:E4343_17440

7. 3-Hydroxy-2-methylpropanoate:NAD+ oxidoreductase, EC 1.1.1.31, 1.1.1.35
   (2R)-3-hydroxy-2-methylpropanoate + NAD <=> (2S)-2-methyl-3-oxopropanoate + NADH + H+  (cytosol)
   Genes: sof:NCTC11214_03297 or sof:NCTC11214_02057 or mauu:NCTC10437_02754

8. Valine Transaminase, EC 2.6.1.42, 2.6.1.6
   2-Oxoglutarate + L-Valine <=> L-Glutamate + 3-Methyl-2-oxobutanoate  (cytosol)
   Genes: sof:NCTC11214_01480

9. Isoleucine Transaminase, EC 2.6.1.42
   L-Isoleucine + 2-Oxoglutarate <=> L-Glutamate + 3MOP  (cytosol)
   Genes: sof:NCTC11214_01480

10. BRANCHED-CHAINAMINOTRANSFERLEU-RXN, EC 2.6.1.42, 2.6.1.6, 2.6.1.67
   L-Leucine + 2-Oxoglutarate <=> L-Glutamate + 4MOP  (cytosol)
   Genes: sof:NCTC11214_01480

11. L-3-Amino-isobutanoate:2-oxoglutarate aminotransferase, EC 2.6.1.22
   L-3-Amino-isobutyrate + 2-Oxoglutarate <=> L-Glutamate + 3-Oxo-2-methylpropanoate  (cytosol)
   Genes: sof:NCTC11214_04466

12. (S)-Methylmalonate semialdehyde:NAD+ oxidoreductase, EC 1.2.1.3
   3-Oxo-2-methylpropanoate + H2O + NAD <=> Methylmalonate + NADH + 2 H+  (cytosol)
   Genes: cste:H3L98_00110 or sof:NCTC11214_00930 or gqu:AWC35_03900 or sld:T261_0279

13. 3-methyl-2-oxobutanoate dehydrogenase, 4-Methyl-2-oxopentanoate transforming, EC 1.2.4.4
   4MOP + TPP + H+ <=> 3-Methyl-1-hydroxybutyl-TPP + CO2  (cytosol)
   Genes: sta:STHERM_c19760

14. 4-Methyl-2-Oxopentanoate:Ferredoxin Oxidoreductase (Decarboxylating; Coa-3-Methylbutanoylating), EC 1.2.7.7
   CoA + 4MOP + 2 Oxidizedferredoxin <=> CO2 + H+ + Isovaleryl-CoA + 2 Reducedferredoxin  (cytosol)
   Genes: mvn:Mevan_0585

15. Isovaleryl-Coa Dehydrogenase, EC 1.3.8.4, 1.3.99.10, 1.3.99.3
   Isovaleryl-CoA + FAD <=> Dimethylacryloyl-CoA + FADH2  (cytosol)
   Genes: src:M271_48980

16. Enoyl-Coa Hydratase, 3-Hydroxyisovaleryl-Coa Forming, EC 4.2.1.17
   H2O + Dimethylacryloyl-CoA <=> 3-Hydroxyisovaleryl-CoA  (cytosol)
   Genes: dex:HWD60_13890 or sof:NCTC11214_03297 or sof:NCTC11214_03719 or sof:NCTC11214_02057

17. 3-Methyl-2-Oxobutanoate:Ferredoxin Oxidoreductase (Decarboxylating;Coa-2-Methylpropanoylating), EC 1.2.7.7
   CoA + 3-Methyl-2-oxobutanoate + 2 Oxidizedferredoxin <=> Isobutyryl-CoA + CO2 + H+ + 2 Reducedferredoxin  (cytosol)
   Genes: mvn:Mevan_0585

18. (S)-3-Methyl-2-Oxopentanoate:Ferredoxin Oxidoreductase (Decarboxylating; Coa-2-Methylbutanoylating), EC 1.2.7.7
   CoA + 3MOP + 2 Oxidizedferredoxin <=> 2-Methylbutyryl-CoA + CO2 + H+ + 2 Reducedferredoxin  (cytosol)
   Genes: mvn:Mevan_0585

19. 3-methyl-2-oxobutanoate dehydrogenase, 3-Methyl-2-oxopentanoate transforming, EC 1.2.4.4
   TPP + H+ + 3MOP <=> 2-Methyl-1-hydroxybutyl-TPP + CO2  (cytosol)
   Genes: sta:STHERM_c19760

20. 3-methyl-2-oxobutanoate dehydrogenase, EC 1.2.4.4
   TPP + H+ + 3-Methyl-2-oxobutanoate <=> CO2 + 2-Methyl-1-hydroxypropyl-TPP  (cytosol)
   Genes: sta:STHERM_c19760

21. 3-methyl-2-oxobutanoate dehydrogenase, 2-Methyl-1-hydroxypropyl-ThPP transforming, EC 1.2.4.4
   2-Methyl-1-hydroxypropyl-TPP + Lipoamide <=> TPP + S-(2-Methylpropionyl)-dihydrolipoamide  (cytosol)
   Genes: sta:STHERM_c19760